One subsystem of Onthocola_B_stercoravium_corn_gapFilled_adapted (ParkinsonLab/Chicken_microbiome), a genome-scale metabolic model of an organism or community that the file does not name: 6 reactions and 1 gene.

- NAD + Lithocholate <=> H+ + NADH + 3-Oxo-5beta-cholanate in the cytosol. 3alpha-Hydroxy-5beta-cholanate:NAD+ oxidoreductase (EC 1.1.1.52), encoded by k141_220_4224_4958.
- NAD + Cholate <=> H+ + NADH + (5beta,7alpha,12alpha)-7,12-dihydroxy-3-oxocholan-24-oate in the cytosol. 3,7,12-trioxo-5beta-cholanate dehydrogenase (EC 1.1.1.52), encoded by k141_220_4224_4958.
- NAD + Choloyl-CoA <=> 2 H+ + NADH + 3-dehydrocholoyl-CoA in the cytosol. BAIAEUBSP-RXN (EC 1.1.1.395), encoded by k141_220_4224_4958.
- NAD + Deoxycholate <=> H+ + NADH + (5beta,12alpha)-12-hydroxy-3-oxocholan-24-oate in the cytosol. 3alpha-hydroxycholanate dehydrogenase (NAD+) utilizing DCA (EC 1.1.1.52), encoded by k141_220_4224_4958.
- NAD + Chenodeoxycholoyl-CoA <=> 2 H+ + NADH + 3-dehydrochenodeoxycholoyl-CoA in the cytosol. 3-hydroxy bile acid-CoA-ester 3-dehydrogenase (EC 1.1.1.395), encoded by k141_220_4224_4958.
- NAD [cytosol] + Cholate [extracellular space] <=> H+ [cytosol] + NADH [cytosol] + (5beta,7alpha,12alpha)-7,12-dihydroxy-3-oxocholan-24-oate [extracellular space]. 3-alpha hydroxysteroid dehydrogenase, NAD+ dependent (EC 1.1.1.52), encoded by k141_220_4224_4958.

Subsystem: bile acid 7beta-dehydroxylation